AGORA2 Escherichia coli KTE191, a genome-scale metabolic model of Escherichia coli KTE191: subsystems with one or two reactions

- (Hydroxymethylphenyl)succinyl-CoA + NAD+ <-> Benzoylsuccinyl-CoA + H+ + NADH in the cytosol. (3S)-3-Hydroxyacyl-CoA:NAD+ oxidoreductase, encoded by A13S_RS09860 or A13S_RS01950.
- 4-Methylmuconolactone <-> 3-Methylmuconolactone in the cytosol. 4-Carboxymethyl-4-methylbut-2-en-1,4-olide methylmutase, encoded by WP_001298348.1.
Subsystem: Toluene degradation

- 3-hydroxypropanoyl-CoA(4-) <-> H2O + acryloyl-CoA(4-) in the cytosol. 3-Hydroxypropionyl-CoA hydro-lyase, encoded by (A13S_RS01950 or WP_001059068.1 or A13S_RS09860 or WP_001468300.1) or (WP_001069461.1 or A13S_RS12665).
Subsystem: Carbon fixation pathways in prokaryotes

- Acyl coenzyme A + 1-Alkenylglycerophosphocholine <-> Choline plasmalogen + CoA + H+ in the cytosol. Acyl-CoA:1-O-alk-1-enyl-glycero-3-phosphocholine 2-O-acyltransferase, encoded by WP_001535672.1.
Subsystem: Ether lipid metabolism

- Biuret + H2O <-> Allophanate + Ammonium in the cytosol. biuret amidohydrolase, encoded by A13S_RS05175 or WP_000114984.1.
- Biuret + H2O + H+ <-> CO2 + Ammonium + Urea in the cytosol. Biuret amidohydrolase, encoded by A13S_RS05175 or WP_000114984.1.
Subsystem: Atrazine degradation

- Benzamide [extracellular space] <-> Benzamide [periplasm]. Benzamide diffusion extracellular to periplasm, no gene assigned.
Subsystem: Transport, extracellular

- (3S)-Citryl-CoA <-> Acetyl-CoA + H+ + Oxaloacetate in the cytosol. (3S)-citryl-CoA oxaloacetate-lyase (acetyl-CoA-forming), encoded by A13S_RS16070 or WP_000478684.1.
Subsystem: C5-branched dibasic acid metabolism

- 2 Ferrocytochrome C + Hydrogen peroxide + 2 H+ -> 2 Ferricytochrome c + 2 H2O in the cytosol. Cytochrome c peroxidase (EC 1.11.1.5), encoded by WP_000784837.1.
- H2O + Diphosphate -> H+ + 2 phosphate in the cytosol. Inorganic Diphosphatase (EC 3.6.1.1), encoded by WP_000055070.1 or A13S_RS23260.
Subsystem: Oxidative phosphorylation

- H2O + Isochorismate -> 2,3-Dihydro-2,3-dihydroxybenzoate + Pyruvate in the cytosol. isochorismatase (EC 3.3.2.1), encoded by A13S_RS19085 or (WP_001351729.1 or A13S_RS02060 or WP_001467910.1).
- 2,3-Dihydro-2,3-dihydroxybenzoate + NAD+ <-> 2,3-Dihydroxybenzoate + H+ + NADH in the cytosol. 2,3-dihydro-2,3-dihydroxybenzoate dehydrogenase (EC 1.3.1.28), encoded by A13S_RS19080.
Subsystem: Biosynthesis of siderophore group nonribosomal peptides

- 2,3-Dimethylmalate <-> Propionate + Pyruvate in the cytosol. 2,3-Dimethylmalate pyruvate-lyase, encoded by WP_000639996.1.
Subsystem: Nicotine degradation

- 2-Oxoglutarate + Gibberellin A9 + O2 <-> CO2 + Gibberellin A4 + Succinate in the cytosol. (Gibberellin-9),2-oxoglutarate:oxygen oxidoreductase (3beta-hydroxylating), encoded by WP_000004062.1.
- 2-Oxoglutarate + Gibberellin 20 + O2 -> CO2 + Gibberellin 1 + Succinate in the cytosol. (Gibberellin-20),2-oxoglutarate:oxygen oxidoreductase (3beta-hydroxylating), encoded by WP_000004062.1.
Subsystem: Diterpenoid biosynthesis

- H2O + Lactulose -> D-Fructose + D-Galactose in the cytosol. B-galactosidase (Lactulose), encoded by 1181737.3.845_12.peg.
Subsystem: Heparan sulfate degradation

- L-Glutamyl-tRNA(Glu) + H+ + NADPH -> L-Glutamate 1-semialdehyde + NADP+ + tRNA (Glu) in the cytosol. glutamyl-tRNA reductase (EC 1.2.1.70), encoded by A13S_RS15310 or WP_000173201.1.
- ATP + L-glutamate + tRNA (Glu) -> AMP + L-Glutamyl-tRNA(Glu) + Diphosphate in the cytosol. Glutamyl-tRNA synthetase (EC 6.1.1.17), encoded by A13S_RS09660.
Subsystem: tRNA Charging

- gibberellin A1(1-) + H2O -> GA2 + D-Galactose in the cytosol. Beta-Galactosidase (EC 3.2.1.23), encoded by WP_001535845.1 or A13S_RS20355.
Subsystem: Glycosphingolipid metabolism

- 5(S)-HPETE(1-) + 2 Reduced glutathione -> 5(S)-HETE + Oxidized glutathione + H2O in the cytosol. Glutathione Peroxidase (EC 1.11.1.9), encoded by WP_001154199.1 or A13S_RS13300.
Subsystem: Arachidonic acid metabolism

- 3a,7a-Dihydroxy-5b-24-oxocholestanoyl-CoA + CoA -> chenodeoxycholoyl coenzyme a + Propanoyl-CoA in the cytosol. Propanoyl Coenzyme A C-Acyltransferase cytosolic, encoded by A13S_RS20365 or WP_001350624.1.
- NAD+ + 5beta-cholestane-3alpha,7alpha,26-triol <-> H+ + NADH + 3alpha,7alpha-dihydroxy-5beta-cholestan-26-al in the cytosol. Alcohol Dehydrogenase Bile Acid Biosynthesis, encoded by WP_001288714.1 or A13S_RS20420 or A13S_RS01790 or WP_000737365.1 or A13S_RS14315 or WP_001519241.1 or WP_000645188.1 or A13S_RS23060 or A13S_RS03610 or WP_000234743.1 or WP_001467879.1 or A13S_RS18710 or A13S_RS15160.
Subsystem: Bile acid synthesis

- Protein serine <-> [Protein]-D-serine in the cytosol. [Protein]-L-serine epimerase, encoded by WP_001468123.1 or A13S_RS01325.
- ATP + Protein histidine -> ADP + H+ + Protein N-pros-phosphohistidine in the cytosol. ATP:protein-L-histidine N(pi)-phosphotransferase, encoded by A13S_RS10080 or WP_000095707.1 or A13S_RS05970.
Subsystem: Histone phosphorylation

- cis-2-Methyl-5-isopropylhexa-2,5-dienal + H2O + NAD+ <-> cis-2-Methyl-5-isopropylhexa-2,5-dienoic acid + 2 H+ + NADH in the cytosol. cis-2-Methyl-5-isopropylhexa-2,5-dienal dehydrogenase, encoded by WP_001289180.1 or WP_000799949.1 or A13S_RS04425.
- H2O + NAD+ + trans-2-Methyl-5-isopropylhexa-2,5-dienal <-> 2 H+ + NADH + trans-2-Methyl-5-isopropylhexa-2,5-dienoic acid in the cytosol. trans-2-Methyl-5-isopropylhexa-2,5-dienal dehydrogenase, encoded by A13S_RS04425 or WP_000799949.1 or WP_001289180.1.
Subsystem: Limonene and pinene degradation

- 2-Methylnaphthalene + Fumarate -> Naphthyl-2-methyl-succinic acid in the cytosol. Spore photoproduct lyase (EC 4.1.99.-), encoded by WP_001076989.1.
- Naphthyl-2-methyl-succinic acid + Succinyl-CoA <-> Naphthyl-2-methyl-succinyl-CoA + Succinate in the cytosol. Acetyl-CoA:acetoacetyl-CoA transferase, alpha subunit (EC 2.8.3.8) (EC 2.8.3.-), encoded by (A13S_RS13385 or A13S_RS00865 or A13S_RS10435) and (A13S_RS10430 or A13S_RS13385 or A13S_RS00865).
Subsystem: Naphthalene degradation

- Ornithine <-> D-ornithinium(1+) in the cytosol. Ornithine racemase, encoded by A13S_RS01950 or A13S_RS09860.
Subsystem: D-Arginine and D-ornithine metabolism

- (Z)-Phenylacetaldehyde oxime <-> Benzyl cyanide + H2O in the cytosol. (Z)-phenylacetaldehyde-oxime hydro-lyase, encoded by A13S_RS15425 or WP_000197876.1 or A13S_RS00850.
Subsystem: Cyanoamino acid metabolism

- H2O + pantetheine -> cysteaminium + (R)-Pantothenate in the cytosol. (R)-Pantetheine Amidohydrolase (EC 3.5.1.92), encoded by WP_000368502.1 or A13S_RS13150.
- N-[(R)-pantothenoyl]-L-cysteinate + ATP <-> N-((R)-4-Phosphopantothenoyl)-L-cysteine + ADP + H+ in the cytosol. ATP:Pantothenate 4-Phosphotransferase (EC 2.7.1.33), encoded by A13S_RS01290.
Subsystem: CoA catabolism

- ATP + Lipoate <-> lipoyl-AMP(1-) + Diphosphate in the cytosol. RE1944 (EC 2.3.1.65), encoded by A13S_RS22100 or A13S_RS22095.
Subsystem: Lipoate metabolism

- 1,2-Dehydroreticulinium + NADPH <-> NADP+ + (R)-Reticuline in the cytosol. (R)-reticuline:NADP+ oxidoreductase, encoded by A13S_RS04020.
- S-Adenosyl-L-methionine + Phospholipid olefinic fatty acid <-> S-Adenosyl-L-homocysteine + H+ + Phospholipid methylene fatty acid in the cytosol. S-Adenosyl-L-methionine:unsaturated-phospholipid methyltransferase, encoded by A13S_RS02005.
Subsystem: Isoquinoline alkaloid biosynthesis

- H2O + Sedoheptulose 1,7-bisphosphate -> phosphate + Sedoheptulose 7-phosphate in the cytosol. Sedoheptulose 1,7-bisphosphate 1-phosphohydrolase, encoded by A13S_RS11415.
Subsystem: Carbon fixation in photosynthetic organisms

- H2O + Se-Adenosylselenohomocysteine -> Adenosine + Selenohomocysteine in the cytosol. Se-Adenosylselenohomocysteine Hydrolase (EC 3.3.1.1), encoded by WP_001351729.1 or A13S_RS02060 or WP_001467910.1.
- ATP + H2O + Selenide -> AMP + phosphate + Selenophosphate in the cytosol. Selenophosphate Synthase (EC 2.7.9.3), encoded by A13S_RS13060 or WP_000371928.1.
Subsystem: Selenoamino acid metabolism